One subsystem of Generated by homology with MetaCyc database (JunGeng/Microbiota-D3), a genome-scale metabolic model of Bacteroides caccae: 4 reactions and 6 genes.

- 2-phospho-D-glycerate ⇌ 3-phospho-D-glycerate in the system. 2,3-bisphosphoglycerate-independent phosphoglycerate mutase;2,3-bisphosphoglycerate-dependent phosphoglycerate mutase;cofactor-independent phosphoglycerate mutase (EC 5.4.2.12), encoded by WP_005677100.1 or WP_005679249.1.
- 2-phospho-D-glycerate ⇌ phosphoenolpyruvate + H2O in the system. enolase;phosphoglycerate enolase;phosphopyruvate hydratase (EC 4.2.1.11), encoded by WP_005677550.1.
- ADP + phosphoenolpyruvate + H+ → ATP + pyruvate in the system. pyruvate kinase (EC 2.7.1.40), encoded by WP_005675228.1.
- CoA + NAD+ + pyruvate → acetyl-CoA + CO2 + NADH in the system. pyruvate dehydrogenase, encoded by WP_005676808.1 or WP_005677834.1.

Subsystem: photosynthetic 3-hydroxybutanoate biosynthesis (engineered)